Path2Models BMID000000140808: Biosynthesis of ansamycins
Organism: Rhodothermus marinus SG0.5JP17-172
1 reaction and 1 gene.
The model assigns no subsystems; reactions are grouped by the KEGG pathway of their KEGG reaction, so a group may be only a fragment of its pathway. Arrows are two-way because the pipeline did not curate directions.

1. sedoheptulose-7-phosphate:D-glyceraldehyde-3-phosphate glycolaldehydetransferase (MNXR60191_i), EC 2.2.1.-, 2.2.1.1
   sedoheptulose 7-phosphate(2-) + 1-deoxy-1-imino-D-erythrose 4-phosphate ⇌ 3-amino-3-deoxy-D-fructose 6-phosphate + D-ribose 5-phosphate  (intracellular)
   Genes: Rhom172_0469